CoA synthesis in Escherichia coli O26 H11 str CVM10030
Subsystem of AGORA2 Escherichia coli O26 H11 str CVM10030, a genome-scale metabolic model of Escherichia coli O26 H11 str CVM10030, version 2.01. It holds 12 reactions and 10 genes.

reaction | equation | compartment | EC | gene rule | PMID
3-methyl-2-oxobutanoate hydroxymethyltransferase | 3-methyl-2-oxobutanoate + H2O + 5,10-Methylenetetrahydrofolate -> 2-Dehydropantoate + 5,6,7,8-Tetrahydrofolate | cytosol | 2.1.2.11 | 1165952.3.1011.peg | -
2-dehydropantoate 2-reductase | 2-Dehydropantoate + H+ + NADPH -> NADP+ + (R)-Pantoate | cytosol | 1.1.1.169 | 1165952.3.1166.peg | -
pantothenate synthase | beta-alanine + ATP + (R)-Pantoate -> AMP + H+ + (R)-Pantothenate + Diphosphate | cytosol | 6.3.2.1 | 1165952.3.1010.peg | -
Pantothenate Kinase | ATP + (R)-Pantothenate -> D-4-Phosphopantothenate + ADP + H+ | cytosol | 2.7.1.33 | 1165952.3.671_7.peg | -
Phosphopantothenate-Cysteine Ligase | D-4-Phosphopantothenate + ATP + L-cysteine -> N-((R)-4-Phosphopantothenoyl)-L-cysteine + AMP + H+ + Diphosphate | cytosol | 6.3.2.-, 6.3.2.5 | BC46_RS17805 | -
Phosphopantothenoylcysteine Decarboxylase | N-((R)-4-Phosphopantothenoyl)-L-cysteine + H+ -> CO2 + Pantetheine 4-phosphate | cytosol | 4.1.1.36 | 1165952.3.1965.peg | -
Phosphopantetheine Adenylyltransferase (Ec 2.7.7.3) | ATP + H+ + Pantetheine 4-phosphate -> Dephospho-CoA + Diphosphate | cytosol | - | 1165952.3.1960_15.peg | -
Dephospho Coenzyme A Kinase | ATP + Dephospho-CoA -> ADP + CoA + H+ | cytosol | 2.7.1.24 | 1165952.3.980_12.peg | -
ATP:Pantothenate 4-Phosphotransferase | ATP + pantetheine <-> ADP + H+ + Pantetheine 4-phosphate | cytosol | 2.7.1.33 | 1165952.3.671_7.peg | -
(R)-4-Phosphopantothenate:L-Cysteine Ligase Ec:6.3.2.5 | D-4-Phosphopantothenate + CTP + L-cysteine -> N-((R)-4-Phosphopantothenoyl)-L-cysteine + CMP + H+ + Diphosphate | cytosol | 6.3.2.5 | 1165952.3.1965.peg | -
acyl-carrier protein synthase | apoprotein + CoA -> acyl carrier protein + H+ + adenosine 3,5-bismonophosphate(4-) | cytosol | 2.7.8.7 | BC46_RS20625 | -
[acyl-carrier-protein] phosphodiesterase | acyl carrier protein + H2O -> apoprotein + H+ + Pantetheine 4-phosphate | cytosol | 3.1.4.14 | BC46_RS21830 | -